One subsystem of Generated from BioCyc Pathway/Genome Database (SystemsBioinformatics/pub-data), a genome-scale metabolic model of Pseudomonas putida KT2440: 3 reactions and 2 genes.

1. 6-carboxytetrahydropterin synthase, EC 4.1.2.50
   7,8-dihydroneopterin 3'-triphosphate + H2O => 6-carboxy-5,6,7,8-tetrahydropterin + acetaldehyde + triphosphate + 2 H+  (CCO-CYTOSOL)
   Genes: PP_2341
   Note: BIOCYC: RXN0-5507

2. 7-carboxy-7-deazaguanine synthase, EC 4.3.99.3
   6-carboxy-5,6,7,8-tetrahydropterin + H+ => 7-carboxy-7-deazaguanine + ammonium  (CCO-CYTOSOL)
   Genes: PP_1225
   Note: BIOCYC: RXN0-6575

3. 7-carboxy-7-carbaguanine:ammonia ligase (ADP-forming), EC 6.3.4.20
   7-carboxy-7-deazaguanine + ammonium + ATP => preQ0 + phosphate + ADP + H2O + H+  (CCO-CYTOSOL)
   Note: BIOCYC: RXN-12093

Genes: PP_2341, PP_1225

Subsystem: preQ0 biosynthesis